Phenylalanine metabolism - Arthrobacter sp. FB24
KEGG pathway art00360
Organism: Arthrobacter sp. FB24 (Prokaryotes > Bacteria > Actinomycetota > Arthrobacter)
Genes are placed on KEGG's reference pathway by orthology. The organism may not use every step.
Class: Metabolism > Amino acid metabolism

[Phenylacetate degradation, phenylaxetate => acetyl-CoA/succinyl-CoA (module M00878, partly present)]
1) Phenylacetic acid => Phenylacetyl-CoA. ATP + Phenylacetic acid + CoA <=> AMP + Diphosphate + Phenylacetyl-CoA (R02539, EC 6.2.1.30). Catalysed by phenylacetate-CoA ligase: Arth_3247.
2) Phenylacetyl-CoA => 2-(1,2-Epoxy-1,2-dihydrophenyl)acetyl-CoA. Phenylacetyl-CoA + Oxygen + NADPH + H+ <=> 2-(1,2-Epoxy-1,2-dihydrophenyl)acetyl-CoA + H2O + NADP+ (R09838, EC 1.14.13.149). Catalysed by ring-1,2-phenylacetyl-CoA epoxidase subunit PaaA: Arth_3218; ring-1,2-phenylacetyl-CoA epoxidase subunit PaaB: Arth_3217; ring-1,2-phenylacetyl-CoA epoxidase subunit PaaC: Arth_3216; ring-1,2-phenylacetyl-CoA epoxidase subunit PaaD: Arth_3215; ring-1,2-phenylacetyl-CoA epoxidase subunit PaaE: Arth_3214.
3) 2-(1,2-Epoxy-1,2-dihydrophenyl)acetyl-CoA => 2-Oxepin-2(3H)-ylideneacetyl-CoA. Reaction R09837. No gene is listed for this step.
4) 2-Oxepin-2(3H)-ylideneacetyl-CoA => 3-Oxo-5,6-dehydrosuberyl-CoA semialdehyde. 2-Oxepin-2(3H)-ylideneacetyl-CoA + H2O <=> 3-Oxo-5,6-dehydrosuberyl-CoA semialdehyde (R09836, EC 3.3.2.12). Catalysed by oxepin-CoA hydrolase / 3-oxo-5,6-dehydrosuberyl-CoA semialdehyde dehydrogenase: Arth_3255.
5) 3-Oxo-5,6-dehydrosuberyl-CoA semialdehyde => 3-Oxo-5,6-dehydrosuberyl-CoA. 3-Oxo-5,6-dehydrosuberyl-CoA semialdehyde + NADP+ + H2O <=> 3-Oxo-5,6-dehydrosuberyl-CoA + NADPH + H+ (R09820, EC 1.2.1.91). Catalysed by oxepin-CoA hydrolase / 3-oxo-5,6-dehydrosuberyl-CoA semialdehyde dehydrogenase: Arth_3255.
6) 3-Oxo-5,6-dehydrosuberyl-CoA => 5-Carboxy-2-pentenoyl-CoA. Reaction R09839. No gene is listed for this step.
7) 5-Carboxy-2-pentenoyl-CoA => (3S)-3-Hydroxyadipyl-CoA. 5-Carboxy-2-pentenoyl-CoA + H2O <=> (3S)-3-Hydroxyadipyl-CoA (R06942, EC 4.2.1.17). Catalysed by enoyl-CoA hydratase: Arth_0423.
8) (3S)-3-Hydroxyadipyl-CoA => 3-Oxoadipyl-CoA. (3S)-3-Hydroxyadipyl-CoA + NAD+ <=> 3-Oxoadipyl-CoA + NADH + H+ (R06941, EC 1.1.1.157). Catalysed by 3-hydroxybutyryl-CoA dehydrogenase: Arth_0886, Arth_3266.
9) 3-Oxoadipyl-CoA => Succinyl-CoA. Reaction R00829. No gene is listed for this step.

[Further reactions]
- trans-Cinnamate => cis-3-(3-Carboxyethenyl)-3,5-cyclohexadiene-1,2-diol. trans-Cinnamate + Oxygen + NADH + H+ <=> cis-3-(3-Carboxyethenyl)-3,5-cyclohexadiene-1,2-diol + NAD+ (R06783, EC 1.14.12.19). Catalysed by 3-phenylpropionate/trans-cinnamate dioxygenase ferredoxin reductase component: Arth_1249, Arth_1999, Arth_2728; 3-phenylpropionate/trans-cinnamate dioxygenase ferredoxin component: Arth_2105.
- Phenylpropanoate => cis-3-(Carboxy-ethyl)-3,5-cyclo-hexadiene-1,2-diol. Phenylpropanoate + Oxygen + NADH + H+ <=> cis-3-(Carboxy-ethyl)-3,5-cyclo-hexadiene-1,2-diol + NAD+ (R06782, EC 1.14.12.19). Catalysed by 3-phenylpropionate/trans-cinnamate dioxygenase ferredoxin reductase component: Arth_1249, Arth_1999, Arth_2728; 3-phenylpropionate/trans-cinnamate dioxygenase ferredoxin component: Arth_2105.
- Phenylacetyl-CoA => Phenylacetic acid. Phenylacetyl-CoA + H2O <=> Phenylacetic acid + CoA (R09840, EC 3.1.2.-). Catalysed by acyl-CoA thioesterase: Arth_3246.
- Phenylpyruvate <=> L-Phenylalanine. L-Phenylalanine + 2-Oxoglutarate <=> Phenylpyruvate + L-Glutamate (R00694, EC 2.6.1.1, 2.6.1.9). Catalysed by aspartate aminotransferase: Arth_1423, Arth_2997; histidinol-phosphate aminotransferase: Arth_0971, Arth_1470, Arth_4029; aspartate aminotransferase: Arth_3157.
- 2-Phenylacetamide => Phenylacetic acid. 2-Phenylacetamide + H2O <=> Phenylacetic acid + Ammonia (R02540, EC 3.5.1.4). Catalysed by amidase: Arth_0135.
- Phenethylamine <=> Phenylacetaldehyde. Phenethylamine + Oxygen + H2O <=> Phenylacetaldehyde + Ammonia + Hydrogen peroxide (R02613, EC 1.4.3.21). Catalysed by primary-amine oxidase: Arth_3502.

[Compounds on the reference map, across all species]
Pyruvate; Acetyl-CoA; Succinate; L-Phenylalanine; L-Tyrosine; Acetaldehyde; Succinyl-CoA; Fumarate; Phenylpyruvate; trans-Cinnamate; Benzoyl-CoA; Phenylacetyl-CoA; 2-Hydroxy-2,4-pentadienoate; Phenylacetaldehyde; 4-Hydroxyphenylacetate; 3-(2-Hydroxyphenyl)propanoate; trans-2-Hydroxycinnamate; alpha-Oxo-benzeneacetic acid; 3-Oxoadipyl-CoA; D-Phenylalanine; 2-Phenylacetamide; 2-Hydroxy-3-phenylpropenoate; N-Acetyl-L-phenylalanine; 4-Hydroxy-2-oxopentanoate; 3-(2,3-Dihydroxyphenyl)propanoate; Phenylacetylglutamine; 2-Hydroxy-6-oxonona-2,4-diene-1,9-dioate; Phenethylamine; 3-Hydroxyphenylacetate; Phenylacetylglycine; Phenyllactate; Phenylpropanoate; 2-Hydroxyphenylacetate; Phenylethyl alcohol; 2,6-Dihydroxyphenylacetate; Phenylacetic acid; 3-(3-Hydroxyphenyl)propanoic acid; cis-3-(Carboxy-ethyl)-3,5-cyclo-hexadiene-1,2-diol; trans-3-Hydroxycinnamate; cis-3-(3-Carboxyethenyl)-3,5-cyclohexadiene-1,2-diol; trans-2,3-Dihydroxycinnamate; 2-Hydroxy-6-ketononatrienedioate; 5-Carboxy-2-pentenoyl-CoA; (3S)-3-Hydroxyadipyl-CoA; Phenylglyoxylyl-CoA; 3-Oxo-5,6-dehydrosuberyl-CoA; 3-Oxo-5,6-dehydrosuberyl-CoA semialdehyde; 2-Oxepin-2(3H)-ylideneacetyl-CoA; 2-(1,2-Epoxy-1,2-dihydrophenyl)acetyl-CoA; Polyporic acid; Ascocorynin

[Related pathways]
- Glycolysis / Gluconeogenesis; Citrate cycle (TCA cycle); Tyrosine metabolism; Benzoate degradation; Phenylalanine, tyrosine and tryptophan biosynthesis; Styrene degradation
